lipoate biosynthesis and incorporation (yeast) in an organism or community that the file does not name
Subsystem of bin_086 (David-Lee86/min-com-choc), a genome-scale metabolic model of an organism or community that the file does not name. It holds 7 reactions and 2 genes.

1. octanoyl:GcvH transferase (RXN-13037)
   an octanoyl-[acp] + [glycine cleavage system lipoyl-carrier protein]-L-lysine => a [glycine-cleavage complex H protein] N6-octanoyl-L-lysine + a soluble [acyl-carrier protein] + H+  (cytosol)
   Genes: bin_086_contig4_637769_638686_-

2. octanoyl-ACP:CoA transferase (RXN-14954)
   CoA + an octanoyl-[acp] <=> a soluble [acyl-carrier protein] + octanoyl-CoA  (cytosol)

3. RXN-14955
   octanoyl-CoA + [pyruvate dehydrogenase E2 lipoyl-carrier protein]-L-lysine => a [pyruvate dehydrogenase E2 protein] N6-octanoyl-L-lysine + CoA + H+  (cytosol)

4. RXN-14957
   2 S-adenosyl-L-methionine + a [pyruvate dehydrogenase E2 protein] N6-octanoyl-L-lysine + 2 a sulfurated + 2 a reduced [2Fe-2S] ferredoxin => a [pyruvate dehydrogenase E2 protein] N6-lipoyl-L-lysine + 2 L-methionine + 2 5'-deoxyadenosine + 2 an unsulfurated + 2 an oxidized [2Fe-2S] ferredoxin  (cytosol)
   Genes: bin_086_contig4_459666_460829_-

5. RXN-14958
   octanoyl-CoA + [2-oxoglutarate dehydrogenase E2 lipoyl-carrier protein]-L-lysine => a [2-oxoglutarate-dehydrogenase E2 protein] N6-octanoyl-L-lysine + CoA + H+  (cytosol)

6. RXN-14959
   2 S-adenosyl-L-methionine + a [2-oxoglutarate-dehydrogenase E2 protein] N6-octanoyl-L-lysine + 2 a sulfurated + 2 a reduced [2Fe-2S] ferredoxin => a [2-oxoglutarate dehydrogenase E2 protein] N6-lipoyl-L-lysine + 2 L-methionine + 2 5'-deoxyadenosine + 2 an unsulfurated + 2 an oxidized [2Fe-2S] ferredoxin  (cytosol)
   Genes: bin_086_contig4_459666_460829_-

7. RXN-14950
   2 S-adenosyl-L-methionine + a [glycine-cleavage complex H protein] N6-octanoyl-L-lysine + 2 a sulfurated + 2 a reduced [2Fe-2S] ferredoxin => a [glycine-cleavage complex H protein] N6-[(R)-lipoyl]-L-lysine + 2 L-methionine + 2 5'-deoxyadenosine + 2 an unsulfurated + 2 an oxidized [2Fe-2S] ferredoxin  (cytosol)
   Genes: bin_086_contig4_459666_460829_-